# Metabolic pathways - Empedobacter falsenii (part 1 of 6)
KEGG pathway efal01100
Organism: Empedobacter falsenii (Prokaryotes > Bacteria > Bacteroidota > Empedobacter)
Genes are placed on KEGG's reference pathway by orthology. The organism may not use every step.
Only part of this genome's gene assignments is listed here.
Class: Pathway map

Fatty acid biosynthesis, elongation (module M00083, complete in this genome):
Step 1: Acetyl-[acyl-carrier protein] + Malonyl-[acyl-carrier protein] <=> Acetoacetyl-[acp]. Acetyl-[acyl-carrier protein] + Malonyl-[acyl-carrier protein] <=> Acetoacetyl-[acp] + CO2 + Acyl-carrier protein (R04355, EC 2.3.1.179, 2.3.1.41). Catalysed by 3-oxoacyl-[acyl-carrier-protein] synthase I: FH779_11680, FH779_11740; 3-oxoacyl-[acyl-carrier-protein] synthase II: FH779_11665, fabF (FH779_17265).
Step 2: Acetoacetyl-[acp] <=> (3R)-3-Hydroxybutanoyl-[acyl-carrier protein]. (3R)-3-Hydroxybutanoyl-[acyl-carrier protein] + NADP+ <=> Acetoacetyl-[acp] + NADPH + H+ (R04533, EC 1.1.1.100). Catalysed by 3-oxoacyl-[acyl-carrier protein] reductase: fabG (FH779_10670), fabG (FH779_11745).
Step 3: (3R)-3-Hydroxybutanoyl-[acyl-carrier protein] <=> But-2-enoyl-[acyl-carrier protein]. (3R)-3-Hydroxybutanoyl-[acyl-carrier protein] <=> But-2-enoyl-[acyl-carrier protein] + H2O (R04428, EC 4.2.1.59). Catalysed by 3-hydroxyacyl-[acyl-carrier-protein] dehydratase: FH779_11640; UDP-3-O-[3-hydroxymyristoyl] N-acetylglucosamine deacetylase / 3-hydroxyacyl-[acyl-carrier-protein] dehydratase: FH779_10700.
Step 4: But-2-enoyl-[acyl-carrier protein] <=> Butyryl-[acp]. Butyryl-[acp] + NAD+ <=> But-2-enoyl-[acyl-carrier protein] + NADH + H+ (R04429, EC 1.3.1.9). Catalysed by enoyl-[acyl-carrier protein] reductase / trans-2-enoyl-CoA reductase (NAD+): FH779_03180; enoyl-[acyl-carrier protein] reductase II: FH779_11430.
Step 5: Butyryl-[acp] + Malonyl-[acyl-carrier protein] <=> 3-Oxohexanoyl-[acp]. Butyryl-[acp] + Malonyl-[acyl-carrier protein] <=> 3-Oxohexanoyl-[acp] + CO2 + Acyl-carrier protein (R04952, EC 2.3.1.179, 2.3.1.41). Catalysed by 3-oxoacyl-[acyl-carrier-protein] synthase I: FH779_11680, FH779_11740; 3-oxoacyl-[acyl-carrier-protein] synthase II: FH779_11665, fabF.
Step 6: 3-Oxohexanoyl-[acp] <=> (3R)-3-Hydroxyhexanoyl-[acyl-carrier protein]. (3R)-3-Hydroxyhexanoyl-[acyl-carrier protein] + NADP+ <=> 3-Oxohexanoyl-[acp] + NADPH + H+ (R04953, EC 1.1.1.100). Catalysed by 3-oxoacyl-[acyl-carrier protein] reductase: fabG.
Step 7: (3R)-3-Hydroxyhexanoyl-[acyl-carrier protein] <=> trans-Hex-2-enoyl-[acp]. (3R)-3-Hydroxyhexanoyl-[acyl-carrier protein] <=> trans-Hex-2-enoyl-[acp] + H2O (R04954, EC 4.2.1.59). Catalysed by 3-hydroxyacyl-[acyl-carrier-protein] dehydratase: FH779_11640; UDP-3-O-[3-hydroxymyristoyl] N-acetylglucosamine deacetylase / 3-hydroxyacyl-[acyl-carrier-protein] dehydratase: FH779_10700.
Step 8: trans-Hex-2-enoyl-[acp] <=> Hexanoyl-[acp]. Hexanoyl-[acp] + NAD+ <=> trans-Hex-2-enoyl-[acp] + NADH + H+ (R04955, EC 1.3.1.9). Catalysed by enoyl-[acyl-carrier protein] reductase / trans-2-enoyl-CoA reductase (NAD+): FH779_03180; enoyl-[acyl-carrier protein] reductase II: FH779_11430.
Step 9: Hexanoyl-[acp] + Malonyl-[acyl-carrier protein] <=> 3-Oxooctanoyl-[acp]. Hexanoyl-[acp] + Malonyl-[acyl-carrier protein] <=> 3-Oxooctanoyl-[acp] + CO2 + Acyl-carrier protein (R04957, EC 2.3.1.179, 2.3.1.41). Catalysed by 3-oxoacyl-[acyl-carrier-protein] synthase I: FH779_11680, FH779_11740; 3-oxoacyl-[acyl-carrier-protein] synthase II: FH779_11665, fabF.
Step 10: 3-Oxooctanoyl-[acp] <=> (3R)-3-Hydroxyoctanoyl-[acyl-carrier protein]. (3R)-3-Hydroxyoctanoyl-[acyl-carrier protein] + NADP+ <=> 3-Oxooctanoyl-[acp] + NADPH + H+ (R04536, EC 1.1.1.100). Catalysed by 3-oxoacyl-[acyl-carrier protein] reductase: fabG.
Step 11: (3R)-3-Hydroxyoctanoyl-[acyl-carrier protein] <=> trans-Oct-2-enoyl-[acp]. (3R)-3-Hydroxyoctanoyl-[acyl-carrier protein] <=> trans-Oct-2-enoyl-[acp] + H2O (R04537, EC 4.2.1.59). Catalysed by 3-hydroxyacyl-[acyl-carrier-protein] dehydratase: FH779_11640; UDP-3-O-[3-hydroxymyristoyl] N-acetylglucosamine deacetylase / 3-hydroxyacyl-[acyl-carrier-protein] dehydratase: FH779_10700.
Step 12: trans-Oct-2-enoyl-[acp] <=> Octanoyl-[acp]. Octanoyl-[acp] + NAD+ <=> trans-Oct-2-enoyl-[acp] + NADH + H+ (R04958, EC 1.3.1.9). Catalysed by enoyl-[acyl-carrier protein] reductase / trans-2-enoyl-CoA reductase (NAD+): FH779_03180; enoyl-[acyl-carrier protein] reductase II: FH779_11430.
Step 13: Octanoyl-[acp] + Malonyl-[acyl-carrier protein] <=> 3-Oxodecanoyl-[acp]. Octanoyl-[acp] + Malonyl-[acyl-carrier protein] <=> 3-Oxodecanoyl-[acp] + CO2 + Acyl-carrier protein (R04960, EC 2.3.1.179, 2.3.1.41). Catalysed by 3-oxoacyl-[acyl-carrier-protein] synthase I: FH779_11680, FH779_11740; 3-oxoacyl-[acyl-carrier-protein] synthase II: FH779_11665, fabF.
Step 14: 3-Oxodecanoyl-[acp] <=> (3R)-3-Hydroxydecanoyl-[acyl-carrier protein]. (3R)-3-Hydroxydecanoyl-[acyl-carrier protein] + NADP+ <=> 3-Oxodecanoyl-[acp] + NADPH (R04534, EC 1.1.1.100). Catalysed by 3-oxoacyl-[acyl-carrier protein] reductase: fabG.
Step 15: (3R)-3-Hydroxydecanoyl-[acyl-carrier protein] <=> trans-Dec-2-enoyl-[acp]. (3R)-3-Hydroxydecanoyl-[acyl-carrier protein] <=> trans-Dec-2-enoyl-[acp] + H2O (R04535, EC 4.2.1.59). Catalysed by 3-hydroxyacyl-[acyl-carrier-protein] dehydratase: FH779_11640; UDP-3-O-[3-hydroxymyristoyl] N-acetylglucosamine deacetylase / 3-hydroxyacyl-[acyl-carrier-protein] dehydratase: FH779_10700.
Step 16: trans-Dec-2-enoyl-[acp] <=> Decanoyl-[acp]. Decanoyl-[acp] + NAD+ <=> trans-Dec-2-enoyl-[acp] + NADH + H+ (R04961, EC 1.3.1.9). Catalysed by enoyl-[acyl-carrier protein] reductase / trans-2-enoyl-CoA reductase (NAD+): FH779_03180; enoyl-[acyl-carrier protein] reductase II: FH779_11430.
Step 17: Decanoyl-[acp] + Malonyl-[acyl-carrier protein] <=> 3-Oxododecanoyl-[acp]. Decanoyl-[acp] + Malonyl-[acyl-carrier protein] <=> 3-Oxododecanoyl-[acp] + CO2 + Acyl-carrier protein (R04963, EC 2.3.1.179, 2.3.1.41). Catalysed by 3-oxoacyl-[acyl-carrier-protein] synthase I: FH779_11680, FH779_11740; 3-oxoacyl-[acyl-carrier-protein] synthase II: FH779_11665, fabF.
Step 18: 3-Oxododecanoyl-[acp] <=> (3R)-3-Hydroxydodecanoyl-[acyl-carrier protein]. (3R)-3-Hydroxydodecanoyl-[acyl-carrier protein] + NADP+ <=> 3-Oxododecanoyl-[acp] + NADPH + H+ (R04964, EC 1.1.1.100). Catalysed by 3-oxoacyl-[acyl-carrier protein] reductase: fabG.
Step 19: (3R)-3-Hydroxydodecanoyl-[acyl-carrier protein] <=> trans-Dodec-2-enoyl-[acp]. (3R)-3-Hydroxydodecanoyl-[acyl-carrier protein] <=> trans-Dodec-2-enoyl-[acp] + H2O (R04965, EC 4.2.1.59). Catalysed by 3-hydroxyacyl-[acyl-carrier-protein] dehydratase: FH779_11640; UDP-3-O-[3-hydroxymyristoyl] N-acetylglucosamine deacetylase / 3-hydroxyacyl-[acyl-carrier-protein] dehydratase: FH779_10700.
Step 20: trans-Dodec-2-enoyl-[acp] <=> Dodecanoyl-[acyl-carrier protein]. Dodecanoyl-[acyl-carrier protein] + NAD+ <=> trans-Dodec-2-enoyl-[acp] + NADH + H+ (R04724, EC 1.3.1.9). Catalysed by enoyl-[acyl-carrier protein] reductase / trans-2-enoyl-CoA reductase (NAD+): FH779_03180; enoyl-[acyl-carrier protein] reductase II: FH779_11430.
Step 21: Dodecanoyl-[acyl-carrier protein] + Malonyl-[acyl-carrier protein] <=> 3-Oxotetradecanoyl-[acp]. Dodecanoyl-[acyl-carrier protein] + Malonyl-[acyl-carrier protein] <=> 3-Oxotetradecanoyl-[acp] + CO2 + Acyl-carrier protein (R04726, EC 2.3.1.179, 2.3.1.41). Catalysed by 3-oxoacyl-[acyl-carrier-protein] synthase I: FH779_11680, FH779_11740; 3-oxoacyl-[acyl-carrier-protein] synthase II: FH779_11665, fabF.
Step 22: 3-Oxotetradecanoyl-[acp] <=> (3R)-3-Hydroxytetradecanoyl-[acyl-carrier protein]. (3R)-3-Hydroxytetradecanoyl-[acyl-carrier protein] + NADP+ <=> 3-Oxotetradecanoyl-[acp] + NADPH + H+ (R04566, EC 1.1.1.100). Catalysed by 3-oxoacyl-[acyl-carrier protein] reductase: fabG.
Step 23: (3R)-3-Hydroxytetradecanoyl-[acyl-carrier protein] <=> trans-Tetradec-2-enoyl-[acp]. (3R)-3-Hydroxytetradecanoyl-[acyl-carrier protein] <=> trans-Tetradec-2-enoyl-[acp] + H2O (R04568, EC 4.2.1.59). Catalysed by 3-hydroxyacyl-[acyl-carrier-protein] dehydratase: FH779_11640; UDP-3-O-[3-hydroxymyristoyl] N-acetylglucosamine deacetylase / 3-hydroxyacyl-[acyl-carrier-protein] dehydratase: FH779_10700.
Step 24: trans-Tetradec-2-enoyl-[acp] <=> Tetradecanoyl-[acp]. Tetradecanoyl-[acp] + NAD+ <=> trans-Tetradec-2-enoyl-[acp] + NADH + H+ (R04966, EC 1.3.1.9). Catalysed by enoyl-[acyl-carrier protein] reductase / trans-2-enoyl-CoA reductase (NAD+): FH779_03180; enoyl-[acyl-carrier protein] reductase II: FH779_11430.
Step 25: Tetradecanoyl-[acp] + Malonyl-[acyl-carrier protein] <=> 3-Oxohexadecanoyl-[acp]. Tetradecanoyl-[acp] + Malonyl-[acyl-carrier protein] <=> 3-Oxohexadecanoyl-[acp] + CO2 + Acyl-carrier protein (R04968, EC 2.3.1.179, 2.3.1.41). Catalysed by 3-oxoacyl-[acyl-carrier-protein] synthase I: FH779_11680, FH779_11740; 3-oxoacyl-[acyl-carrier-protein] synthase II: FH779_11665, fabF.
Step 26: 3-Oxohexadecanoyl-[acp] <=> (3R)-3-Hydroxypalmitoyl-[acyl-carrier protein]. (3R)-3-Hydroxypalmitoyl-[acyl-carrier protein] + NADP+ <=> 3-Oxohexadecanoyl-[acp] + NADPH + H+ (R04543, EC 1.1.1.100). Catalysed by 3-oxoacyl-[acyl-carrier protein] reductase: fabG.
Step 27: (3R)-3-Hydroxypalmitoyl-[acyl-carrier protein] <=> trans-Hexadec-2-enoyl-[acp]. (3R)-3-Hydroxypalmitoyl-[acyl-carrier protein] <=> trans-Hexadec-2-enoyl-[acp] + H2O (R04544, EC 4.2.1.59). Catalysed by 3-hydroxyacyl-[acyl-carrier-protein] dehydratase: FH779_11640; UDP-3-O-[3-hydroxymyristoyl] N-acetylglucosamine deacetylase / 3-hydroxyacyl-[acyl-carrier-protein] dehydratase: FH779_10700.
Step 28: trans-Hexadec-2-enoyl-[acp] <=> Hexadecanoyl-[acp]. Hexadecanoyl-[acp] + NAD+ <=> trans-Hexadec-2-enoyl-[acp] + NADH + H+ (R04969, EC 1.3.1.9). Catalysed by enoyl-[acyl-carrier protein] reductase / trans-2-enoyl-CoA reductase (NAD+): FH779_03180; enoyl-[acyl-carrier protein] reductase II: FH779_11430.

Tetrahydrofolate biosynthesis, GTP => THF (module M00126, complete in this genome):
Step 1: GTP <=> Formamidopyrimidine nucleoside triphosphate. GTP + H2O <=> Formamidopyrimidine nucleoside triphosphate (R00428, EC 3.5.4.16). Catalysed by GTP cyclohydrolase IA: folE (FH779_15065).
Step 2: Formamidopyrimidine nucleoside triphosphate <=> 2,5-Diaminopyrimidine nucleoside triphosphate. Formamidopyrimidine nucleoside triphosphate + H2O <=> 2,5-Diaminopyrimidine nucleoside triphosphate + Formate (R05046, EC 3.5.4.16). Catalysed by GTP cyclohydrolase IA: folE.
Step 3: 2,5-Diaminopyrimidine nucleoside triphosphate <=> 2,5-Diamino-6-(5'-triphosphoryl-3',4'-trihydroxy-2'-oxopentyl)-amino-4-oxopyrimidine (R05048, EC 3.5.4.16). Catalysed by GTP cyclohydrolase IA: folE.
Step 4: 2,5-Diamino-6-(5'-triphosphoryl-3',4'-trihydroxy-2'-oxopentyl)-amino-4-oxopyrimidine <=> 7,8-Dihydroneopterin 3'-triphosphate. 7,8-Dihydroneopterin 3'-triphosphate + H2O <=> 2,5-Diamino-6-(5'-triphosphoryl-3',4'-trihydroxy-2'-oxopentyl)-amino-4-oxopyrimidine (R04639, EC 3.5.4.16). Catalysed by GTP cyclohydrolase IA: folE.
Step 5: 7,8-Dihydroneopterin 3'-triphosphate <=> Dihydroneopterin phosphate. Reaction R04638.
Step 6: Dihydroneopterin phosphate <=> 7,8-Dihydroneopterin. Reaction R04621.
Alternative to steps 5-6: 7,8-Dihydroneopterin 3'-triphosphate <=> 7,8-Dihydroneopterin. 7,8-Dihydroneopterin 3'-triphosphate + 3 H2O <=> 7,8-Dihydroneopterin + 3 Orthophosphate (R04620, EC 3.1.3.1). Catalysed by alkaline phosphatase: FH779_08350.
Step 7: 7,8-Dihydroneopterin <=> 6-(Hydroxymethyl)-7,8-dihydropterin. 7,8-Dihydroneopterin <=> Glycolaldehyde + 6-(Hydroxymethyl)-7,8-dihydropterin (R03504, EC 4.1.2.25). Catalysed by 7,8-dihydroneopterin aldolase/epimerase/oxygenase: folB (FH779_00615).
Step 8: 6-(Hydroxymethyl)-7,8-dihydropterin <=> 6-Hydroxymethyl-7,8-dihydropterin diphosphate. ATP + 6-(Hydroxymethyl)-7,8-dihydropterin <=> AMP + 6-Hydroxymethyl-7,8-dihydropterin diphosphate (R03503, EC 2.7.6.3). Catalysed by 2-amino-4-hydroxy-6-hydroxymethyldihydropteridine diphosphokinase: folK (FH779_13010).
Step 9: From the product of step 7: 6-(Hydroxymethyl)-7,8-dihydropterin <=> Dihydropteroate. 6-(Hydroxymethyl)-7,8-dihydropterin + 4-Aminobenzoate <=> Dihydropteroate + H2O (R03066, EC 2.5.1.15). Catalysed by dihydropteroate synthase: folP (FH779_02570).
Step 10: From the product of step 8: 6-Hydroxymethyl-7,8-dihydropterin diphosphate <=> Dihydropteroate. 6-Hydroxymethyl-7,8-dihydropterin diphosphate + 4-Aminobenzoate <=> Diphosphate + Dihydropteroate (R03067, EC 2.5.1.15). Catalysed by dihydropteroate synthase: folP.
Step 11: Dihydropteroate <=> Dihydrofolate. ATP + Dihydropteroate + L-Glutamate <=> ADP + Orthophosphate + Dihydrofolate (R02237, EC 6.3.2.12, 6.3.2.17). Catalysed by dihydrofolate synthase / folylpolyglutamate synthase: FH779_14950.
Step 12: Dihydrofolate <=> Tetrahydrofolate. Tetrahydrofolate + NAD+ <=> Dihydrofolate + NADH + H+ (R00936, EC 1.5.1.3). Catalysed by dihydrofolate reductase: FH779_14530. Alternatively: Tetrahydrofolate + NADP+ <=> Dihydrofolate + NADPH + H+ (R00939, EC 1.5.1.3). Catalysed by dihydrofolate reductase: FH779_14530.

Valine/isoleucine biosynthesis, pyruvate => valine / 2-oxobutanoate => isoleucine (module M00019, complete in this genome):
Step 1: Pyruvate <=> (S)-2-Acetolactate. (S)-2-Acetolactate + CO2 <=> 2 Pyruvate (R00226, EC 2.2.1.6). Catalysed by acetolactate synthase I/II/III large subunit: ilvB (FH779_16390); acetolactate synthase I/III small subunit: ilvN (FH779_16395).
Step 2: (S)-2-Acetolactate <=> 3-Hydroxy-3-methyl-2-oxobutanoic acid (R05071, EC 1.1.1.86). Catalysed by ketol-acid reductoisomerase: ilvC (FH779_16400).
Step 3: 3-Hydroxy-3-methyl-2-oxobutanoic acid => (R)-2,3-Dihydroxy-3-methylbutanoate. (R)-2,3-Dihydroxy-3-methylbutanoate + NADP+ <=> 3-Hydroxy-3-methyl-2-oxobutanoic acid + NADPH + H+ (R04440, EC 1.1.1.86). Catalysed by ketol-acid reductoisomerase: ilvC.
Alternative to steps 2-3: (S)-2-Acetolactate => (R)-2,3-Dihydroxy-3-methylbutanoate. (R)-2,3-Dihydroxy-3-methylbutanoate + NADP+ <=> (S)-2-Acetolactate + NADPH + H+ (R04439, EC 1.1.1.86). Catalysed by ketol-acid reductoisomerase: ilvC.
Step 4: (R)-2,3-Dihydroxy-3-methylbutanoate <=> 3-Methyl-2-oxobutanoic acid. (R)-2,3-Dihydroxy-3-methylbutanoate <=> 3-Methyl-2-oxobutanoic acid + H2O (R04441, EC 4.2.1.9). Catalysed by dihydroxy-acid dehydratase: ilvD (FH779_16385).
Step 5: 3-Methyl-2-oxobutanoic acid <=> L-Valine. L-Valine + 2-Oxoglutarate <=> 3-Methyl-2-oxobutanoic acid + L-Glutamate (R01214, EC 2.6.1.42). Catalysed by branched-chain amino acid aminotransferase: FH779_02555, FH779_09445.
Step 6: New starting compound: 2-Oxobutanoate <=> (S)-2-Aceto-2-hydroxybutanoate. Pyruvate + 2-Oxobutanoate <=> (S)-2-Aceto-2-hydroxybutanoate + CO2 (R08648, EC 2.2.1.6). Catalysed by acetolactate synthase I/II/III large subunit: ilvB; acetolactate synthase I/III small subunit: ilvN.
Step 7: (S)-2-Aceto-2-hydroxybutanoate <=> (R)-3-Hydroxy-3-methyl-2-oxopentanoate (R05069, EC 1.1.1.86). Catalysed by ketol-acid reductoisomerase: ilvC.
Step 8: (R)-3-Hydroxy-3-methyl-2-oxopentanoate => (R)-2,3-Dihydroxy-3-methylpentanoate. (R)-2,3-Dihydroxy-3-methylpentanoate + NADP+ <=> (R)-3-Hydroxy-3-methyl-2-oxopentanoate + NADPH + H+ (R05068, EC 1.1.1.86). Catalysed by ketol-acid reductoisomerase: ilvC.
Step 9: (R)-2,3-Dihydroxy-3-methylpentanoate <=> (S)-3-Methyl-2-oxopentanoic acid. (R)-2,3-Dihydroxy-3-methylpentanoate <=> (S)-3-Methyl-2-oxopentanoic acid + H2O (R05070, EC 4.2.1.9). Catalysed by dihydroxy-acid dehydratase: ilvD.
Step 10: (S)-3-Methyl-2-oxopentanoic acid <=> L-Isoleucine. L-Isoleucine + 2-Oxoglutarate <=> (S)-3-Methyl-2-oxopentanoic acid + L-Glutamate (R02199, EC 2.6.1.42). Catalysed by branched-chain amino acid aminotransferase: FH779_02555, FH779_09445.

De novo purine biosynthesis, PRPP + glutamine => IMP (module M00048, complete in this genome):
Step 1: 5-Phospho-alpha-D-ribose 1-diphosphate + L-Glutamine <=> 5-Phosphoribosylamine. 5-Phosphoribosylamine + Diphosphate + L-Glutamate <=> L-Glutamine + 5-Phospho-alpha-D-ribose 1-diphosphate + H2O (R01072, EC 2.4.2.14). Catalysed by amidophosphoribosyltransferase: FH779_12040.
Step 2: 5-Phosphoribosylamine <=> 5'-Phosphoribosylglycinamide. ATP + 5-Phosphoribosylamine + Glycine <=> ADP + Orthophosphate + 5'-Phosphoribosylglycinamide (R04144, EC 6.3.4.13). Catalysed by phosphoribosylamine---glycine ligase: purD (FH779_11970).
Step 3: 5'-Phosphoribosylglycinamide <=> 5'-Phosphoribosyl-N-formylglycinamide. 10-Formyltetrahydrofolate + 5'-Phosphoribosylglycinamide <=> Tetrahydrofolate + 5'-Phosphoribosyl-N-formylglycinamide (R04325, EC 2.1.2.2). Catalysed by phosphoribosylglycinamide formyltransferase 1: FH779_10995, purN (FH779_11985).
Step 4: 5'-Phosphoribosyl-N-formylglycinamide <=> 2-(Formamido)-N1-(5'-phosphoribosyl)acetamidine. ATP + 5'-Phosphoribosyl-N-formylglycinamide + L-Glutamine + H2O <=> ADP + Orthophosphate + 2-(Formamido)-N1-(5'-phosphoribosyl)acetamidine + L-Glutamate (R04463, EC 6.3.5.3). Catalysed by phosphoribosylformylglycinamidine synthase: FH779_12050.
Step 5: 2-(Formamido)-N1-(5'-phosphoribosyl)acetamidine <=> Aminoimidazole ribotide. ATP + 2-(Formamido)-N1-(5'-phosphoribosyl)acetamidine <=> ADP + Orthophosphate + Aminoimidazole ribotide (R04208, EC 6.3.3.1). Catalysed by phosphoribosylformylglycinamidine cyclo-ligase: FH779_12035.
Step 6: Aminoimidazole ribotide <=> 5-Carboxyamino-1-(5-phospho-D-ribosyl)imidazole. ATP + Aminoimidazole ribotide + HCO3- <=> ADP + Orthophosphate + 5-Carboxyamino-1-(5-phospho-D-ribosyl)imidazole (R07404, EC 6.3.4.18). Catalysed by 5-(carboxyamino)imidazole ribonucleotide synthase: FH779_16135.
Step 7: 5-Carboxyamino-1-(5-phospho-D-ribosyl)imidazole <=> 1-(5-Phospho-D-ribosyl)-5-amino-4-imidazolecarboxylate (R07405, EC 5.4.99.18). Catalysed by 5-(carboxyamino)imidazole ribonucleotide mutase: purE (FH779_16140).
Step 8: 1-(5-Phospho-D-ribosyl)-5-amino-4-imidazolecarboxylate <=> 1-(5'-Phosphoribosyl)-5-amino-4-(N-succinocarboxamide)-imidazole. ATP + 1-(5-Phospho-D-ribosyl)-5-amino-4-imidazolecarboxylate + L-Aspartate <=> ADP + Orthophosphate + 1-(5'-Phosphoribosyl)-5-amino-4-(N-succinocarboxamide)-imidazole (R04591, EC 6.3.2.6). Catalysed by phosphoribosylaminoimidazole-succinocarboxamide synthase: FH779_12045.
Step 9: 1-(5'-Phosphoribosyl)-5-amino-4-(N-succinocarboxamide)-imidazole <=> 1-(5'-Phosphoribosyl)-5-amino-4-imidazolecarboxamide. 1-(5'-Phosphoribosyl)-5-amino-4-(N-succinocarboxamide)-imidazole <=> Fumarate + 1-(5'-Phosphoribosyl)-5-amino-4-imidazolecarboxamide (R04559, EC 4.3.2.2). Catalysed by adenylosuccinate lyase: FH779_04985.
Step 10: 1-(5'-Phosphoribosyl)-5-amino-4-imidazolecarboxamide <=> 1-(5'-Phosphoribosyl)-5-formamido-4-imidazolecarboxamide. 10-Formyltetrahydrofolate + 1-(5'-Phosphoribosyl)-5-amino-4-imidazolecarboxamide <=> Tetrahydrofolate + 1-(5'-Phosphoribosyl)-5-formamido-4-imidazolecarboxamide (R04560, EC 2.1.2.3). Catalysed by phosphoribosylaminoimidazolecarboxamide formyltransferase / IMP cyclohydrolase: purH (FH779_11980).
Step 11: 1-(5'-Phosphoribosyl)-5-formamido-4-imidazolecarboxamide <=> IMP. IMP + H2O <=> 1-(5'-Phosphoribosyl)-5-formamido-4-imidazolecarboxamide (R01127, EC 3.5.4.10). Catalysed by phosphoribosylaminoimidazolecarboxamide formyltransferase / IMP cyclohydrolase: purH.

Histidine biosynthesis, PRPP => histidine (module M00026, complete in this genome):
Step 1: 5-Phospho-alpha-D-ribose 1-diphosphate <=> 1-(5-Phospho-D-ribosyl)-ATP. 1-(5-Phospho-D-ribosyl)-ATP + Diphosphate <=> ATP + 5-Phospho-alpha-D-ribose 1-diphosphate (R01071, EC 2.4.2.17). Catalysed by ATP phosphoribosyltransferase: FH779_15315.
Step 2: 1-(5-Phospho-D-ribosyl)-ATP <=> Phosphoribosyl-AMP. 1-(5-Phospho-D-ribosyl)-ATP + H2O <=> Phosphoribosyl-AMP + Diphosphate (R04035, EC 3.6.1.31). Catalysed by phosphoribosyl-AMP cyclohydrolase / phosphoribosyl-ATP pyrophosphohydrolase: hisE (FH779_03035), FH779_15360.
Step 3: Phosphoribosyl-AMP <=> 5-(5-Phospho-D-ribosylaminoformimino)-1-(5-phosphoribosyl)-imidazole-4-carboxamide. Phosphoribosyl-AMP + H2O <=> 5-(5-Phospho-D-ribosylaminoformimino)-1-(5-phosphoribosyl)-imidazole-4-carboxamide (R04037, EC 3.5.4.19). Catalysed by phosphoribosyl-AMP cyclohydrolase / phosphoribosyl-ATP pyrophosphohydrolase: hisE, FH779_15360.
Step 4: 5-(5-Phospho-D-ribosylaminoformimino)-1-(5-phosphoribosyl)-imidazole-4-carboxamide <=> N-(5'-Phospho-D-1'-ribulosylformimino)-5-amino-1-(5''-phospho-D-ribosyl)-4-imidazolecarboxamide (R04640, EC 5.3.1.16). Catalysed by phosphoribosylformimino-5-aminoimidazole carboxamide ribotide isomerase: hisA (FH779_15345).
Step 5: N-(5'-Phospho-D-1'-ribulosylformimino)-5-amino-1-(5''-phospho-D-ribosyl)-4-imidazolecarboxamide <=> D-erythro-1-(Imidazol-4-yl)glycerol 3-phosphate. N-(5'-Phospho-D-1'-ribulosylformimino)-5-amino-1-(5''-phospho-D-ribosyl)-4-imidazolecarboxamide + L-Glutamine <=> D-erythro-1-(Imidazol-4-yl)glycerol 3-phosphate + 1-(5'-Phosphoribosyl)-5-amino-4-imidazolecarboxamide + L-Glutamate (R04558, EC 4.3.2.10). Catalysed by imidazole glycerol-phosphate synthase subunit HisF: hisF (FH779_15355); imidazole glycerol-phosphate synthase subunit HisH: hisH (FH779_15335).
Step 6: D-erythro-1-(Imidazol-4-yl)glycerol 3-phosphate <=> 3-(Imidazol-4-yl)-2-oxopropyl phosphate. D-erythro-1-(Imidazol-4-yl)glycerol 3-phosphate <=> 3-(Imidazol-4-yl)-2-oxopropyl phosphate + H2O (R03457, EC 4.2.1.19). Catalysed by imidazoleglycerol-phosphate dehydratase / histidinol-phosphatase: hisB (FH779_15330).
Step 7: 3-(Imidazol-4-yl)-2-oxopropyl phosphate <=> L-Histidinol phosphate. L-Histidinol phosphate + 2-Oxoglutarate <=> 3-(Imidazol-4-yl)-2-oxopropyl phosphate + L-Glutamate (R03243, EC 2.6.1.9). Catalysed by histidinol-phosphate aminotransferase: hisC (FH779_15325).
Step 8: L-Histidinol phosphate <=> L-Histidinol. L-Histidinol phosphate + H2O <=> L-Histidinol + Orthophosphate (R03013, EC 3.1.3.15). Catalysed by imidazoleglycerol-phosphate dehydratase / histidinol-phosphatase: hisB.
Step 9: L-Histidinol <=> L-Histidinal. L-Histidinol + NAD+ <=> L-Histidinal + NADH + H+ (R03012, EC 1.1.1.23). Catalysed by histidinol dehydrogenase: hisD (FH779_15320).
Step 10: L-Histidinal <=> L-Histidine. L-Histidinal + H2O + NAD+ <=> L-Histidine + NADH + H+ (R01163, EC 1.1.1.23). Catalysed by histidinol dehydrogenase: hisD.

Lysine biosynthesis, DAP aminotransferase pathway, aspartate => lysine (module M00527, complete in this genome):
Step 1: L-Aspartate <=> 4-Phospho-L-aspartate. ATP + L-Aspartate <=> ADP + 4-Phospho-L-aspartate (R00480, EC 2.7.2.4). Catalysed by aspartate kinase: FH779_00580; bifunctional aspartokinase / homoserine dehydrogenase 1: thrA (FH779_16420).
Step 2: 4-Phospho-L-aspartate <=> L-Aspartate 4-semialdehyde. L-Aspartate 4-semialdehyde + Orthophosphate + NADP+ <=> 4-Phospho-L-aspartate + NADPH + H+ (R02291, EC 1.2.1.11). Catalysed by aspartate-semialdehyde dehydrogenase: FH779_16800.
Step 3: L-Aspartate 4-semialdehyde <=> (2S,4S)-4-Hydroxy-2,3,4,5-tetrahydrodipicolinate. L-Aspartate 4-semialdehyde + Pyruvate <=> (2S,4S)-4-Hydroxy-2,3,4,5-tetrahydrodipicolinate + H2O (R10147, EC 4.3.3.7). Catalysed by 4-hydroxy-tetrahydrodipicolinate synthase: FH779_08990.
Step 4: (2S,4S)-4-Hydroxy-2,3,4,5-tetrahydrodipicolinate <=> 2,3,4,5-Tetrahydrodipicolinate. 2,3,4,5-Tetrahydrodipicolinate + NAD+ + H2O <=> (2S,4S)-4-Hydroxy-2,3,4,5-tetrahydrodipicolinate + NADH + H+ (R04198, EC 1.17.1.8). Catalysed by 4-hydroxy-tetrahydrodipicolinate reductase: dapB (FH779_09330). Alternatively: 2,3,4,5-Tetrahydrodipicolinate + NADP+ + H2O <=> (2S,4S)-4-Hydroxy-2,3,4,5-tetrahydrodipicolinate + NADPH + H+ (R04199, EC 1.17.1.8). Catalysed by 4-hydroxy-tetrahydrodipicolinate reductase: dapB.
Step 5: 2,3,4,5-Tetrahydrodipicolinate <=> LL-2,6-Diaminoheptanedioate. LL-2,6-Diaminoheptanedioate + 2-Oxoglutarate <=> 2,3,4,5-Tetrahydrodipicolinate + L-Glutamate + H2O (R07613, EC 2.6.1.83). Catalysed by LL-diaminopimelate aminotransferase: FH779_00730.
Step 6: LL-2,6-Diaminoheptanedioate <=> meso-2,6-Diaminoheptanedioate (R02735, EC 5.1.1.7). Catalysed by diaminopimelate epimerase: FH779_01650.
Step 7: meso-2,6-Diaminoheptanedioate <=> L-Lysine. meso-2,6-Diaminoheptanedioate <=> L-Lysine + CO2 (R00451, EC 4.1.1.20). Catalysed by diaminopimelate decarboxylase: lysA (FH779_03250).

Deoxyribonucleotide biosynthesis, ADP/GDP/CDP/UDP => dATP/dGTP/dCTP/dUTP (module M00053, complete in this genome):
Step 1: ADP <=> dADP. dADP + Thioredoxin disulfide + H2O <=> Thioredoxin + ADP (R02017, EC 1.17.4.1). Catalysed by ribonucleoside-diphosphate reductase alpha chain: FH779_04520; ribonucleoside-diphosphate reductase beta chain: FH779_04515.
Step 2: dADP <=> dATP. ATP + dADP <=> ADP + dATP (R01137, EC 2.7.4.6). Catalysed by nucleoside-diphosphate kinase: FH779_01230.
Step 3: New starting compound: GDP <=> dGDP. dGDP + Thioredoxin disulfide + H2O <=> GDP + Thioredoxin (R02019, EC 1.17.4.1). Catalysed by ribonucleoside-diphosphate reductase alpha chain: FH779_04520; ribonucleoside-diphosphate reductase beta chain: FH779_04515.
Step 4: dGDP <=> dGTP. ATP + dGDP <=> ADP + dGTP (R01857, EC 2.7.4.6). Catalysed by nucleoside-diphosphate kinase: FH779_01230.
Step 5: New starting compound: CDP <=> dCDP. dCDP + Thioredoxin disulfide + H2O <=> Thioredoxin + CDP (R02024, EC 1.17.4.1). Catalysed by ribonucleoside-diphosphate reductase alpha chain: FH779_04520; ribonucleoside-diphosphate reductase beta chain: FH779_04515.
Step 6: dCDP <=> dCTP. ATP + dCDP <=> ADP + dCTP (R02326, EC 2.7.4.6). Catalysed by nucleoside-diphosphate kinase: FH779_01230.
Step 7: New starting compound: UDP <=> dUDP. dUDP + Thioredoxin disulfide + H2O <=> Thioredoxin + UDP (R02018, EC 1.17.4.1). Catalysed by ribonucleoside-diphosphate reductase alpha chain: FH779_04520; ribonucleoside-diphosphate reductase beta chain: FH779_04515.
Step 8: dUDP <=> dUTP. ATP + dUDP <=> ADP + dUTP (R02331, EC 2.7.4.6). Catalysed by nucleoside-diphosphate kinase: FH779_01230.

Gluconeogenesis, oxaloacetate => fructose-6P (module M00003, complete in this genome):
Step 1: Oxaloacetate <=> Phosphoenolpyruvate. ATP + Oxaloacetate <=> ADP + Phosphoenolpyruvate + CO2 (R00341, EC 4.1.1.49). Catalysed by phosphoenolpyruvate carboxykinase (ATP): pckA (FH779_17255).
Step 2: Phosphoenolpyruvate <=> 2-Phospho-D-glycerate. 2-Phospho-D-glycerate <=> Phosphoenolpyruvate + H2O (R00658, EC 4.2.1.11). Catalysed by enolase 1/2/3: FH779_02980.
Step 3: 2-Phospho-D-glycerate <=> 3-Phospho-D-glycerate (R01518, EC 5.4.2.12). Catalysed by 2,3-bisphosphoglycerate-independent phosphoglycerate mutase: FH779_14570.
Step 4: 3-Phospho-D-glycerate <=> 3-Phospho-D-glyceroyl phosphate. ATP + 3-Phospho-D-glycerate <=> ADP + 3-Phospho-D-glyceroyl phosphate (R01512, EC 2.7.2.3). Catalysed by phosphoglycerate kinase: FH779_16915.
Step 5: 3-Phospho-D-glyceroyl phosphate <=> D-Glyceraldehyde 3-phosphate. D-Glyceraldehyde 3-phosphate + Orthophosphate + NAD+ <=> 3-Phospho-D-glyceroyl phosphate + NADH + H+ (R01061, EC 1.2.1.12). Catalysed by glyceraldehyde 3-phosphate dehydrogenase (phosphorylating): gap (FH779_06110), FH779_12235.
Step 6: D-Glyceraldehyde 3-phosphate <=> Glycerone phosphate (R01015, EC 5.3.1.1). Catalysed by triosephosphate isomerase (TIM): FH779_02590.
Step 7: Glycerone phosphate + D-Glyceraldehyde 3-phosphate <=> D-Fructose 1,6-bisphosphate. D-Fructose 1,6-bisphosphate <=> Glycerone phosphate + D-Glyceraldehyde 3-phosphate (R01068, EC 4.1.2.13). Catalysed by fructose-bisphosphate aldolase, class II: fbaA (FH779_13610).
Step 8: D-Fructose 1,6-bisphosphate <=> D-Fructose 6-phosphate. D-Fructose 1,6-bisphosphate + H2O <=> D-Fructose 6-phosphate + Orthophosphate (R00762, EC 3.1.3.11). Catalysed by fructose-1,6-bisphosphatase I: FH779_00575.

Citrate cycle, first carbon oxidation, oxaloacetate => 2-oxoglutarate (module M00010, complete in this genome):
Step 1: Oxaloacetate + Acetyl-CoA <=> Citrate. Citrate + CoA <=> Acetyl-CoA + H2O + Oxaloacetate (R00351, EC 2.3.3.1). Catalysed by citrate synthase: FH779_02985.
Step 2: Citrate <=> Isocitrate. Citrate <=> cis-Aconitate + H2O (R01325, EC 4.2.1.3). Catalysed by aconitate hydratase 2 / 2-methylisocitrate dehydratase: FH779_00600; aconitate hydratase A / 2-methylisocitrate dehydratase: FH779_00605. Then: Isocitrate <=> cis-Aconitate + H2O (R01900, EC 4.2.1.3). Catalysed by aconitate hydratase 2 / 2-methylisocitrate dehydratase: FH779_00600; aconitate hydratase A / 2-methylisocitrate dehydratase: FH779_00605. Alternatively: Citrate <=> Isocitrate (R01324, EC 4.2.1.3). Catalysed by aconitate hydratase 2 / 2-methylisocitrate dehydratase: FH779_00600; aconitate hydratase A / 2-methylisocitrate dehydratase: FH779_00605.
Step 3: Isocitrate <=> 2-Oxoglutarate. Isocitrate + NADP+ <=> Oxalosuccinate + NADPH + H+ (R01899, EC 1.1.1.42). Catalysed by isocitrate dehydrogenase: FH779_01135. Then: Oxalosuccinate <=> 2-Oxoglutarate + CO2 (R00268, EC 1.1.1.42). Catalysed by isocitrate dehydrogenase: FH779_01135. Alternatively: Isocitrate + NADP+ <=> 2-Oxoglutarate + CO2 + NADPH + H+ (R00267, EC 1.1.1.42). Catalysed by isocitrate dehydrogenase: FH779_01135.

Tryptophan biosynthesis, chorismate => tryptophan (module M00023, complete in this genome):
Step 1: Chorismate <=> Anthranilate. Chorismate + Ammonia <=> Anthranilate + Pyruvate + H2O (R00985, EC 4.1.3.27). Catalysed by anthranilate synthase component I: FH779_01070; anthranilate synthase component II: FH779_01065. Alternatively: Chorismate + L-Glutamine <=> Anthranilate + Pyruvate + L-Glutamate (R00986, EC 4.1.3.27). Catalysed by anthranilate synthase component I: FH779_01070; anthranilate synthase component II: FH779_01065.
Step 2: Anthranilate <=> N-(5-Phospho-D-ribosyl)anthranilate. N-(5-Phospho-D-ribosyl)anthranilate + Diphosphate <=> Anthranilate + 5-Phospho-alpha-D-ribose 1-diphosphate (R01073, EC 2.4.2.18). Catalysed by anthranilate phosphoribosyltransferase: trpD (FH779_01060).
Step 3: N-(5-Phospho-D-ribosyl)anthranilate <=> 1-(2-Carboxyphenylamino)-1-deoxy-D-ribulose 5-phosphate (R03509, EC 5.3.1.24). Catalysed by phosphoribosylanthranilate isomerase: FH779_01050, FH779_13810.
Step 4: 1-(2-Carboxyphenylamino)-1-deoxy-D-ribulose 5-phosphate <=> Indoleglycerol phosphate. 1-(2-Carboxyphenylamino)-1-deoxy-D-ribulose 5-phosphate <=> Indoleglycerol phosphate + CO2 + H2O (R03508, EC 4.1.1.48). Catalysed by indole-3-glycerol phosphate synthase: trpC (FH779_01055).
